Exchange and demand reactions in Akkermansia muciniphila
Subsystem of 239935.0 (lanl/friendlyNets), a genome-scale metabolic model of Akkermansia muciniphila. It holds 53 reactions.

Boundary reactions, extracellular space, both ways: H+; Pb; PPi; Salicin; Cd2+; Cbl; GLUM; D-Fructose; Cu2+; D-Mannitol; Maltose; Phosphate; Zn2+; Sucrose; Dulcose; L-Glutamate; GABA; Ferrichrome; N-Acetyl-D-glucosamine; Gly-Cys; Ursin; Sorbitol; K+; D-Mannose; Fe2+; Co2+; Cl-; Hg2+; D-Glucose; TRHL; Mg; L-Fucose; Sulfate; Mn2+; H2O; fe3; O2; CO2.

Boundary reactions, cytosol, leaves the system: S-Adenosyl-4-methylthio-2-oxobutanoate; Biomass; glycogen(n-1).

Boundary reactions, extracellular space, enters the system: Thiamin; Ciliatine; Folate; AMP; Maltohexaose; GSH; Ca2+; GMP; Heme; Dephospho-CoA; BIOT; 1,2-Diacyl-sn-glycerol dioctadecanoyl.